Lipopolysaccharide biosynthesis - Prochlorococcus marinus AS9601
KEGG pathway pmb00540
Organism: Prochlorococcus marinus AS9601 (Prokaryotes > Bacteria > Cyanobacteriota > Prochlorococcus)
Genes are placed on KEGG's reference pathway by orthology. The organism may not use every step.
Class: Metabolism > Glycan biosynthesis and metabolism

Lipopolysaccharide (LPS) is the major component of the outer membrane of Gram-negative bacteria consisting of three domains: a hydrophobic anchor called lipid A, a non-repeating core oligosaccharide (OS) and a repetitive glycan polymer called O-antigen or O-polysaccharide (O-PS). The enzymes for the biosynthesis of lipid A are well conserved among Gram-negative bacterial species. The core OS connecting lipid A with O-antigen is divided into inner and outer parts. Five core types, K-12 and R1-R4, are identified in Escherichia coli, with the common inner part composed of Kdo (ketodeoxyoctulosonic acid) and Hep (heptose) residues and the outer part made of various sugar residues. O-antigen is the most variable part used for serotyping of pathogenic Escherichia coli, where about 170 types are known. All three domains are involved in toxicity, pathogenicity, antimicrobial resistance and other activities.

Reactions:
UDP-N-acetyl-alpha-D-glucosamine => UDP-3-O-(3-hydroxytetradecanoyl)-N-acetylglucosamine. (3R)-3-Hydroxytetradecanoyl-[acyl-carrier protein] + UDP-N-acetyl-alpha-D-glucosamine <=> Acyl-carrier protein + UDP-3-O-(3-hydroxytetradecanoyl)-N-acetylglucosamine (R04567, EC 2.3.1.129). Catalysed by UDP-N-acetylglucosamine acyltransferase: lpxA (A9601_15351).
UDP-3-O-(3-hydroxytetradecanoyl)-N-acetylglucosamine => UDP-3-O-(3-hydroxytetradecanoyl)-D-glucosamine. UDP-3-O-(3-hydroxytetradecanoyl)-N-acetylglucosamine + H2O <=> UDP-3-O-(3-hydroxytetradecanoyl)-D-glucosamine + Acetate (R04587, EC 3.5.1.108). Catalysed by UDP-3-O-[3-hydroxymyristoyl] N-acetylglucosamine deacetylase: lpxC (A9601_15371).
UDP-3-O-(3-hydroxytetradecanoyl)-D-glucosamine => UDP-2,3-bis(3-hydroxytetradecanoyl)glucosamine. UDP-3-O-(3-hydroxytetradecanoyl)-D-glucosamine + (3R)-3-Hydroxytetradecanoyl-[acyl-carrier protein] <=> UDP-2,3-bis(3-hydroxytetradecanoyl)glucosamine + Acyl-carrier protein (R04550, EC 2.3.1.191). Catalysed by UDP-3-O-[3-hydroxymyristoyl] glucosamine N-acyltransferase: lpxD (A9601_08511).
UDP-2,3-bis(3-hydroxytetradecanoyl)glucosamine + Lipid X => Lipid A disaccharide. UDP-2,3-bis(3-hydroxytetradecanoyl)glucosamine + Lipid X <=> UDP + Lipid A disaccharide (R04606, EC 2.4.1.182). Catalysed by lipid-A-disaccharide synthase: lpxB (A9601_15341).
Sedoheptulose 7-phosphate <=> D-glycero-beta-D-manno-Heptose 7-phosphate (R05645, EC 5.3.1.28). Catalysed by D-sedoheptulose 7-phosphate isomerase: gmhA (A9601_14411).
D-glycero-beta-D-manno-Heptose 1,7-bisphosphate => D-glycero-beta-D-manno-Heptose 1-phosphate. D-glycero-beta-D-manno-Heptose 1,7-bisphosphate + H2O <=> D-glycero-beta-D-manno-Heptose 1-phosphate + Orthophosphate (R05647, EC 3.1.3.82). Catalysed by D-glycero-D-manno-heptose 1,7-bisphosphate phosphatase: A9601_14391.
Sedoheptulose 7-phosphate <=> D-glycero-alpha-D-manno-Heptose 7-phosphate (R09769, EC 5.3.1.28). Catalysed by D-sedoheptulose 7-phosphate isomerase: gmhA.
D-glycero-alpha-D-manno-Heptose 1,7-bisphosphate => D-glycero-alpha-D-manno-Heptose 1-phosphate. D-glycero-alpha-D-manno-Heptose 1,7-bisphosphate + H2O <=> D-glycero-alpha-D-manno-Heptose 1-phosphate + Orthophosphate (R09771, EC 3.1.3.83). Catalysed by D-glycero-D-manno-heptose 1,7-bisphosphate phosphatase: A9601_14391.

Compounds on the reference map, across all species:
UDP-N-acetyl-alpha-D-glucosamine; D-Ribulose 5-phosphate; Acyl-carrier protein; D-Arabinose 5-phosphate; 3-Deoxy-D-manno-octulosonate; CMP-3-deoxy-D-manno-octulosonate; 3-Deoxy-D-manno-octulosonate 8-phosphate; UDP-2,3-bis(3-hydroxytetradecanoyl)glucosamine; UDP-3-O-(3-hydroxytetradecanoyl)-N-acetylglucosamine; Lipid X; 2,3,2'3'-Tetrakis(3-hydroxytetradecanoyl)-D-glucosaminyl-1,6-beta-D-glucosamine 1,4'-bisphosphate; Lipid A disaccharide; Dodecanoyl-[acyl-carrier protein]; Sedoheptulose 7-phosphate; Tetradecanoyl-[acp]; UDP-3-O-(3-hydroxytetradecanoyl)-D-glucosamine; 3-Deoxy-D-manno-octulosonyl-lipid IV(A); KDO2-lipid IVA; KDO2-lipid A; Lauroyl-KDO2-lipid IV(A); ADP-D-glycero-beta-D-manno-heptose; ADP-L-glycero-beta-D-manno-heptose; D-glycero-beta-D-manno-Heptose 7-phosphate; D-glycero-beta-D-manno-Heptose 1-phosphate; D-glycero-beta-D-manno-Heptose 1,7-bisphosphate; 4-O-Phospho-alpha-Kdo-(2->6)-lipid IVA; D-glycero-alpha-D-manno-Heptose 7-phosphate; D-glycero-alpha-D-manno-Heptose 1,7-bisphosphate; D-glycero-alpha-D-manno-Heptose 1-phosphate; GDP-D-glycero-alpha-D-manno-heptose
